# Cyanoamino acid metabolism - Salmonella enterica subsp. enterica serovar Enteritidis EC20090531
KEGG pathway senq00460
Organism: Salmonella enterica subsp. enterica serovar Enteritidis EC20090531 (Prokaryotes > Bacteria > Enterobacteria > Salmonella)
The steps and any description are KEGG's general ones. This genome's genes are matched to them by orthology.
Class: Metabolism > Metabolism of other amino acids

Reactions
  L-Aspartate => L-Asparagine. ATP + L-Aspartate + Ammonia <=> AMP + Diphosphate + L-Asparagine (R00483, EC 6.3.1.1). Catalysed by aspartate--ammonia ligase: AU40_21240.
  L-Asparagine => L-Aspartate. L-Asparagine + H2O <=> L-Aspartate + Ammonia (R00485, EC 3.5.1.1). Catalysed by L-asparaginase: ansA (AU40_10115), ansB (AU40_16900), AU40_19650; L-asparaginase / beta-aspartyl-peptidase: AU40_04560.
  3-Cyano-L-alanine => gamma-Glutamyl-beta-cyanoalanine. 3-Cyano-L-alanine + L-Glutamate <=> gamma-Glutamyl-beta-cyanoalanine + H2O (R03970, EC 2.3.2.2). Catalysed by gamma-glutamyltranspeptidase / glutathione hydrolase: ggt (AU40_19400).
  3-Aminopropiononitrile => gamma-Glutamyl-beta-aminopropiononitrile. 3-Aminopropiononitrile + L-Glutamate <=> gamma-Glutamyl-beta-aminopropiononitrile + H2O (R03971, EC 2.3.2.2). Catalysed by gamma-glutamyltranspeptidase / glutathione hydrolase: ggt.
  Dhurrin => (S)-4-Hydroxymandelonitrile. Dhurrin + H2O <=> (S)-4-Hydroxymandelonitrile + beta-D-Glucose (R10035, EC 3.2.1.21). Catalysed by beta-glucosidase: AU40_12215.
  Glycine <=> L-Serine. 5,10-Methylenetetrahydrofolate + Glycine + H2O <=> Tetrahydrofolate + L-Serine (R00945, EC 2.1.2.1). Catalysed by glycine hydroxymethyltransferase: AU40_14445, glyA (AU40_22510).
  Prunasin => Mandelonitrile. Prunasin + H2O <=> Mandelonitrile + D-Glucose (R02558, EC 3.2.1.21). Catalysed by beta-glucosidase: AU40_12215.
  Amygdalin => Prunasin. Prunasin + D-Glucose <=> Amygdalin + H2O (R02985, EC 3.2.1.21). Catalysed by beta-glucosidase: AU40_12215.
  Lotaustralin => (2R)-2-Hydroxy-2-methylbutanenitrile. Lotaustralin + H2O <=> (2R)-2-Hydroxy-2-methylbutanenitrile + beta-D-Glucose (R10039, EC 3.2.1.21). Catalysed by beta-glucosidase: AU40_12215.
  Linamarin => Acetone cyanohydrin. Linamarin + H2O <=> Acetone cyanohydrin + beta-D-Glucose (R10040, EC 3.2.1.21). Catalysed by beta-glucosidase: AU40_12215.
